S77_minglc_871_04-11-2021 (andreas-wagner-uzh/community-assembly-2022): Transport (part 3 of 3)
Organism: an organism or community that the file does not name
775 reactions.
The model file names no subsystems; reactions are grouped by the subsystem or pathway that their identifiers have in BiGG, VMH, KEGG or MetaCyc, so a group may be only a fragment of its pathway.

reaction | equation | compartment | EC | gene rule | PMID
ijo1366_T_ECOLI_1445_5DGLCNt2rpp | H+ [periplasm] + 5dglcn [periplasm] <=> H+ [cytosol] + 5dglcn [cytosol] | several | - | - | -
ijo1366_T_ECOLI_1952_METSOX2tex | metsox-R-L [extracellular space] <=> metsox-R-L [periplasm] | several | - | - | -
T_ECOLI_1589_METSOX2abcpp | H2O [cytosol] + ATP [cytosol] + metsox-R-L [periplasm] => ADP [cytosol] + Phosphate [cytosol] + H+ [cytosol] + metsox-R-L [cytosol] | several | - | - | -
L-methionine R-oxide transport via ABC system (periplasm) | H2O [cytosol] + ATP [cytosol] + metsox-R-L [periplasm] => ADP [cytosol] + Phosphate [cytosol] + H+ [cytosol] + L-methionine-R-sulfoxide; C15998 [cytosol] | several | - | - | -
ijo1366_T_ECOLI_2057_UDPGtex | udpg [extracellular space] <=> udpg [periplasm] | several | - | - | -
ijo1366_T_ECOLI_1832_GTHRDtex | gthrd [extracellular space] <=> gthrd [periplasm] | several | - | - | -
ijo1366_T_ECOLI_1571_GTHRDabcpp | H2O [cytosol] + ATP [cytosol] + gthrd [periplasm] => ADP [cytosol] + Phosphate [cytosol] + GSH [cytosol] + H+ [cytosol] | several | - | - | -
ijo1366_T_ECOLI_1570_GTHRDabc2pp | H2O [cytosol] + ATP [cytosol] + GSH [cytosol] => ADP [cytosol] + Phosphate [cytosol] + gthrd [periplasm] + H+ [cytosol] | several | - | - | -
ijo1366_T_ECOLI_1941_MALTTRtexi | malttr [extracellular space] => malttr [periplasm] | several | - | - | -
ijo1366_T_ECOLI_1585_MALTTRabcpp | H2O [cytosol] + ATP [cytosol] + malttr [periplasm] => ADP [cytosol] + Phosphate [cytosol] + H+ [cytosol] + malttr [cytosol] | several | - | - | -
T_ECOLI_282_DM_AACALD | aacald [cytosol] => aacald [extracellular space] | several | - | - | -
ijo1366_T_ECOLI_1490_ALLtex | all-D [extracellular space] <=> all-D [periplasm] | several | - | - | -
ijo1366_T_ECOLI_1491_ALLabcpp | H2O [cytosol] + ATP [cytosol] + all-D [periplasm] => ADP [cytosol] + Phosphate [cytosol] + H+ [cytosol] + all-D [cytosol] | several | - | - | -
T_ECOLI_1783_GALCTNLtex | galctn-L [extracellular space] <=> galctn-L [periplasm] | several | - | - | -
T_ECOLI_1784_GALCTNLt2pp | H+ [periplasm] + galctn-L [periplasm] => H+ [cytosol] + galctn-L [cytosol] | several | - | - | -
ijo1366_T_ECOLI_1465_ACSERtpp | O-Acetyl-L-serine [cytosol] => acser [periplasm] | several | - | - | -
ijo1366_T_ECOLI_2045_TREtex | tre [extracellular space] <=> tre [periplasm] | several | - | - | -
ijo1366_T_ECOLI_2003_TREptspp | Phosphoenolpyruvate [cytosol] + tre [periplasm] => Pyruvate [cytosol] + tre6p [cytosol] | several | - | - | -
ijo1366_T_ECOLI_1816_GLYBtex | glyb [extracellular space] <=> glyb [periplasm] | several | - | - | -
ijo1366_T_ECOLI_1568_GLYBabcpp | H2O [cytosol] + ATP [cytosol] + glyb [periplasm] => ADP [cytosol] + Phosphate [cytosol] + H+ [cytosol] + glyb [cytosol] | several | - | - | -
ijo1366_T_ECOLI_1817_GLYBt2pp | H+ [periplasm] + glyb [periplasm] => H+ [cytosol] + glyb [cytosol] | several | - | - | -
ijo1366_ECOLI_1579_LIPACabcpp_nottransport | H2O [cytosol] + ATP [cytosol] + Cold adapted KDO(2)-lipid (A) [cytosol] => ADP [cytosol] + Phosphate [cytosol] + H+ [cytosol] + lipa_cold [periplasm] | several | - | - | -
ECOLI_1931_CLIPAtex_nottransport | lipa_cold [periplasm] => lipa_cold [extracellular space] | several | - | - | -
Cold lipid A transport via ABC system (periplasm to extracellular) | H2O [cytosol] + ATP [cytosol] + lipa_cold [periplasm] => ADP [cytosol] + Phosphate [cytosol] + H+ [cytosol] + lipa_cold [extracellular space] | several | - | - | -
ijo1366_T_ECOLI_1741_FE3HOXtonex | H+ [periplasm] + fe3hox [extracellular space] => H+ [cytosol] + fe3hox [periplasm] | several | - | - | -
ijo1366_T_ECOLI_1555_FE3HOXabcpp | H2O [cytosol] + ATP [cytosol] + fe3hox [periplasm] => ADP [cytosol] + Phosphate [cytosol] + H+ [cytosol] + fe3hox [cytosol] | several | - | - | -
ijo1366_T_ECOLI_1869_PIt2rpp | Phosphate [periplasm] + H+ [periplasm] <=> Phosphate [cytosol] + H+ [cytosol] | several | - | - | -
ijo1366_T_ECOLI_2006_PItex | pi [extracellular space] <=> Phosphate [periplasm] | several | - | - | -
ijo1366_T_ECOLI_1939_MALTHXtexi | malthx [extracellular space] => malthx [periplasm] | several | - | - | -
ijo1366_T_ECOLI_1583_MALTHXabcpp | H2O [cytosol] + ATP [cytosol] + malthx [periplasm] => ADP [cytosol] + Phosphate [cytosol] + H+ [cytosol] + Maltohexaose [cytosol] | several | - | - | -
ijo1366_T_ECOLI_1688_CYTDtex | cytd [extracellular space] <=> cytd [periplasm] | several | - | - | -
ijo1366_T_ECOLI_1690_CYTDt2rpp | H+ [periplasm] + cytd [periplasm] <=> H+ [cytosol] + cytd [cytosol] | several | - | - | -
ijo1366_T_ECOLI_1689_CYTDt2pp | H+ [periplasm] + cytd [periplasm] => H+ [cytosol] + cytd [cytosol] | several | - | - | -
ijo1366_T_ECOLI_1495_ANHGMtex | anhgm [extracellular space] <=> anhgm [periplasm] | several | - | - | -
ijo1366_ECOLI_1496_AGMt2pp_nottransport | H+ [periplasm] + anhgm [periplasm] => H+ [cytosol] + N-Acetyl-D-glucosamine(anhydrous)N-Acetylmuramic acid [cytosol] | several | - | - | -
ijo1366_T_ECOLI_2037_TCYNTtex | tcynt [extracellular space] <=> tcynt [periplasm] | several | - | - | -
ijo1366_T_ECOLI_2047_TSULtex | tsul [extracellular space] <=> tsul [periplasm] | several | - | - | -
ijo1366_T_ECOLI_1637_TSULabcpp | H2O [cytosol] + ATP [cytosol] + tsul [periplasm] => ADP [cytosol] + Phosphate [cytosol] + H+ [cytosol] + tsul [cytosol] | several | - | - | -
ijo1366_T_ECOLI_1814_GLYALDtex | glyald [extracellular space] <=> glyald [periplasm] | several | - | - | -
ijo1366_T_ECOLI_1815_GLYALDtpp | glyald [periplasm] <=> glyald [cytosol] | several | - | - | -
ijo1366_T_ECOLI_2052_TYRtex | tyr-L [extracellular space] <=> tyr-L [periplasm] | several | - | - | -
ijo1366_T_ECOLI_1886_TYRt2rpp | H+ [periplasm] + tyr-L [periplasm] <=> H+ [cytosol] + L-Tyrosine [cytosol] | several | - | - | -
ijo1366_T_ECOLI_1834_GUAtex | gua [extracellular space] <=> gua [periplasm] | several | - | - | -
ijo1366_T_ECOLI_1836_GUAtpp | gua [periplasm] <=> gua [cytosol] | several | - | - | -
ijo1366_T_ECOLI_1835_GUAt2pp | H+ [periplasm] + gua [periplasm] => H+ [cytosol] + gua [cytosol] | several | - | - | -
ijo1366_T_ECOLI_1404_2AGPE120tipp | 2agpe120 [periplasm] => 2-Acyl-sn-glycero-3-phosphoethanolamine (n-C12:0) [cytosol] | several | - | - | -
ijo1366_T_ECOLI_1919_INStex | ins [extracellular space] <=> ins [periplasm] | several | - | - | -
ijo1366_T_ECOLI_1847_INSt2rpp | H+ [periplasm] + ins [periplasm] <=> H+ [cytosol] + ins [cytosol] | several | - | - | -
ijo1366_T_ECOLI_1846_INSt2pp | H+ [periplasm] + ins [periplasm] => H+ [cytosol] + ins [cytosol] | several | - | - | -
ijo1366_T_ECOLI_1482_DALAtex | ala-D [extracellular space] <=> ala-D [periplasm] | several | - | - | -
ijo1366_T_ECOLI_1483_DALAt2pp | H+ [periplasm] + ala-D [periplasm] => H+ [cytosol] + D-Alanine [cytosol] | several | - | - | -
ijo1366_T_ECOLI_1882_THYMt3pp | H+ [periplasm] + thym [cytosol] => H+ [cytosol] + thym [periplasm] | several | - | - | -
ijo1366_T_ECOLI_1492_ALLTNtex | alltn [extracellular space] <=> alltn [periplasm] | several | - | - | -
ijo1366_T_ECOLI_1493_ALLTNt2rpp | H+ [periplasm] + alltn [periplasm] <=> H+ [cytosol] + alltn [cytosol] | several | - | - | -
ijo1366_T_ECOLI_1616_PG180abcpp | H2O [cytosol] + ATP [cytosol] + Phosphatidylglycerol (dioctadecanoyl, n-C18:0) [cytosol] => ADP [cytosol] + Phosphate [cytosol] + H+ [cytosol] + pg180 [periplasm] | several | - | - | -
ijo1366_T_ECOLI_1771_G3PItex | g3pi [extracellular space] <=> g3pi [periplasm] | several | - | - | -
ijo1366_T_ECOLI_1562_G3PIabcpp | H2O [cytosol] + ATP [cytosol] + g3pi [periplasm] => ADP [cytosol] + Phosphate [cytosol] + H+ [cytosol] + g3pi [cytosol] | several | - | - | -
ijo1366_T_ECOLI_2038_THMtex | thm [extracellular space] <=> thm [periplasm] | several | - | - | -
ijo1366_T_ECOLI_1635_THMabcpp | H2O [cytosol] + ATP [cytosol] + thm [periplasm] => ADP [cytosol] + Phosphate [cytosol] + H+ [cytosol] + thm [cytosol] | several | - | - | -
ijo1366_T_ECOLI_1462_ACNAMtex | acnam [extracellular space] <=> acnam [periplasm] | several | - | - | -
ijo1366_T_ECOLI_1463_ACNAMt2pp | H+ [periplasm] + acnam [periplasm] => H+ [cytosol] + acnam [cytosol] | several | - | - | -
ijo1366_T_ECOLI_1980_NMNtex | nmn [extracellular space] <=> nmn [periplasm] | several | - | - | -
ijo1366_T_ECOLI_1899_NMNt7pp | H2O [cytosol] + nmn [periplasm] => H+ [cytosol] + ribose-5-phosphate [cytosol] + Nicotinamide [cytosol] | several | - | - | -
ijo1366_T_ECOLI_1981_NMNPtpp | nmn [periplasm] => Nicotinamide ribonucleotide [cytosol] | several | - | - | -
ijo1366_T_ECOLI_1611_PG120abcpp | H2O [cytosol] + ATP [cytosol] + Phosphatidylglycerol (didodecanoyl, n-C12:0) [cytosol] => ADP [cytosol] + Phosphate [cytosol] + H+ [cytosol] + pg120 [periplasm] | several | - | - | -
ijo1366_T_ECOLI_2059_UDPGLCURtex | udpglcur [extracellular space] <=> udpglcur [periplasm] | several | - | - | -
T_ECOLI_270_DM_5DRIB | 5'-deoxyribose [cytosol] => 5'-deoxyribose [extracellular space] | several | - | - | -
ijo1366_T_ECOLI_2072_XYLtex | xyl-D [extracellular space] <=> xyl-D [periplasm] | several | - | - | -
ijo1366_T_ECOLI_1640_XYLabcpp | H2O [cytosol] + ATP [cytosol] + xyl-D [periplasm] => ADP [cytosol] + Phosphate [cytosol] + H+ [cytosol] + xyl-D [cytosol] | several | - | - | -
ijo1366_T_ECOLI_1894_XYLt2pp | H+ [periplasm] + xyl-D [periplasm] => H+ [cytosol] + xyl-D [cytosol] | several | - | - | -
ijo1366_T_ECOLI_1411_2AGPG120tipp | 2agpg120 [periplasm] => 2-Acyl-sn-glycero-3-phosphoglycerol (n-C12:0) [cytosol] | several | - | - | -
ijo1366_T_ECOLI_2004_PHEtex | phe-L [extracellular space] <=> phe-L [periplasm] | several | - | - | -
ijo1366_T_ECOLI_1868_PHEt2rpp | phe-L [periplasm] + H+ [periplasm] <=> L-Phenylalanine [cytosol] + H+ [cytosol] | several | - | - | -
ijo1366_ECOLI_2055_UDCPPtppi_nottransport | udcpp [periplasm] => Undecaprenylphosphate [cytosol] | several | - | - | -
ijo1366_T_ECOLI_1825_GLYCLTtex | glyclt [extracellular space] <=> glyclt [periplasm] | several | - | - | -
ijo1366_T_ECOLI_1943_MANtex | man [extracellular space] <=> man [periplasm] | several | - | - | -
ijo1366_T_ECOLI_1944_MANptspp | Phosphoenolpyruvate [cytosol] + man [periplasm] => Pyruvate [cytosol] + man6p [cytosol] | several | - | - | -
ijo1366_T_ECOLI_1698_DDCAtexi | ddca [extracellular space] => ddca [periplasm] | several | - | - | -
ijo1366_ECOLI_1530_FACOAL120t2pp_nottransport | ATP [cytosol] + CoA [cytosol] + H+ [periplasm] + ddca [periplasm] => PPi [cytosol] + AMP [cytosol] + H+ [cytosol] + ddcacoa [cytosol] | several | - | - | -
ijo1366_T_ECOLI_1467_ADEtex | ade [extracellular space] <=> ade [periplasm] | several | - | - | -
ijo1366_T_ECOLI_1468_ADEt2rpp | H+ [periplasm] + ade [periplasm] <=> H+ [cytosol] + Adenine [cytosol] | several | - | - | -
ijo1366_T_ECOLI_1733_FE2tex | fe2 [extracellular space] <=> Fe2+ [periplasm] | several | - | - | -
ijo1366_T_ECOLI_1551_FE2abcpp | H2O [cytosol] + ATP [cytosol] + Fe2+ [periplasm] => ADP [cytosol] + Phosphate [cytosol] + Fe2+ [cytosol] + H+ [cytosol] | several | - | - | -
ijo1366_T_ECOLI_1732_FE2t3pp | Fe2+ [cytosol] + H+ [periplasm] => Fe2+ [periplasm] + H+ [cytosol] | several | - | - | -
ijo1366_T_ECOLI_1735_FE2t2pp | Fe2+ [periplasm] + H+ [periplasm] => Fe2+ [cytosol] + H+ [cytosol] | several | - | - | -
ijo1366_T_ECOLI_1734_FE2tpp | Fe2+ [periplasm] => Fe2+ [cytosol] | several | - | - | -
ijo1366_T_ECOLI_1829_GSNtex | gsn [extracellular space] <=> gsn [periplasm] | several | - | - | -
ijo1366_T_ECOLI_1830_GSNt2pp | H+ [periplasm] + gsn [periplasm] => H+ [cytosol] + gsn [cytosol] | several | - | - | -
ijo1366_T_ECOLI_2068_XANtex | xan [extracellular space] <=> xan [periplasm] | several | - | - | -
ijo1366_T_ECOLI_1892_XANt2pp | H+ [periplasm] + xan [periplasm] => H+ [cytosol] + xan [cytosol] | several | - | - | -
ijo1366_T_ECOLI_2069_XANtpp | xan [periplasm] <=> xan [cytosol] | several | - | - | -
ijo1366_T_ECOLI_2054_UACGAMtex | uacgam [extracellular space] <=> uacgam [periplasm] | several | - | - | -
ijo1366_T_ECOLI_1699_DGMPtex | dgmp [extracellular space] <=> dGMP [periplasm] | several | - | - | -
ijo1366_T_ECOLI_1767_G1Ptex | g1p [extracellular space] <=> g1p [periplasm] | several | - | - | -
ijo1366_T_ECOLI_1623_PGP180abcpp | H2O [cytosol] + ATP [cytosol] + Phosphatidylglycerophosphate (dioctadecanoyl, n-C18:0) [cytosol] => ADP [cytosol] + Phosphate [cytosol] + H+ [cytosol] + pgp180 [periplasm] | several | - | - | -
ijo1366_T_ECOLI_1643_BUTtex | but [extracellular space] <=> but [periplasm] | several | - | - | -
ijo1366_T_ECOLI_1644_BUTt2rpp | H+ [periplasm] + but [periplasm] <=> H+ [cytosol] + but [cytosol] | several | - | - | -
ijo1366_T_ECOLI_1600_PA160abcpp | H2O [cytosol] + ATP [cytosol] + 1,2-dihexadecanoyl-sn-glycerol 3-phosphate [cytosol] => ADP [cytosol] + Phosphate [cytosol] + H+ [cytosol] + pa160 [periplasm] | several | - | - | -
ijo1366_T_ECOLI_1945_MAN6Ptex | man6p [extracellular space] <=> man6p [periplasm] | several | - | - | -
ijo1366_T_ECOLI_1946_MAN6Pt6_2pp | 2 Phosphate [cytosol] + man6p [periplasm] => 2 Phosphate [periplasm] + man6p [cytosol] | several | - | - | -
ijo1366_T_ECOLI_2013_PROtex | pro-L [extracellular space] <=> pro-L [periplasm] | several | - | - | -
ijo1366_T_ECOLI_1627_PROabcpp | H2O [cytosol] + ATP [cytosol] + pro-L [periplasm] => ADP [cytosol] + Phosphate [cytosol] + H+ [cytosol] + L-Proline [cytosol] | several | - | - | -
ijo1366_T_ECOLI_2008_PPAtex | ppa [extracellular space] <=> ppa [periplasm] | several | - | - | -
ijo1366_T_ECOLI_2036_TAURtex | taur [extracellular space] <=> taur [periplasm] | several | - | - | -
ijo1366_T_ECOLI_1634_TAURabcpp | H2O [cytosol] + ATP [cytosol] + taur [periplasm] => ADP [cytosol] + Phosphate [cytosol] + H+ [cytosol] + taur [cytosol] | several | - | - | -
ijo1366_T_ECOLI_1930_LEUtex | leu-L [extracellular space] <=> leu-L [periplasm] | several | - | - | -
ijo1366_T_ECOLI_1578_LEUabcpp | H2O [cytosol] + ATP [cytosol] + leu-L [periplasm] => ADP [cytosol] + Phosphate [cytosol] + H+ [cytosol] + L-Leucine [cytosol] | several | - | - | -
ijo1366_T_ECOLI_1854_LEUt2rpp | H+ [periplasm] + leu-L [periplasm] <=> H+ [cytosol] + L-Leucine [cytosol] | several | - | - | -
ijo1366_T_ECOLI_1982_NOtex | no [extracellular space] <=> no [periplasm] | several | - | - | -
ijo1366_T_ECOLI_1983_NOtpp | no [periplasm] <=> no [cytosol] | several | - | - | -
ijo1366_T_ECOLI_1409_2AGPE180tipp | 2agpe180 [periplasm] => 2-Acyl-sn-glycero-3-phosphoethanolamine (n-C18:0) [cytosol] | several | - | - | -
ijo1366_T_ECOLI_1669_CPGNtonex | H+ [periplasm] + cpgn [extracellular space] => H+ [cytosol] + cpgn [periplasm] | several | - | - | -
ijo1366_T_ECOLI_1541_CPGNabcpp | H2O [cytosol] + ATP [cytosol] + cpgn [periplasm] => ADP [cytosol] + Phosphate [cytosol] + H+ [cytosol] + cpgn [cytosol] | several | - | - | -
ijo1366_T_ECOLI_1715_DTMPtex | dtmp [extracellular space] <=> dtmp [periplasm] | several | - | - | -
ECOLI_1720_ENLIPAtex_nottransport | enlipa [periplasm] => enlipa [extracellular space] | several | - | - | -
ijo1366_T_ECOLI_1484_ALAtex | ala-L [extracellular space] <=> L-Alanine [periplasm] | several | - | - | -
ijo1366_T_ECOLI_1486_ALAt2pp | L-Alanine [periplasm] + H+ [periplasm] => L-Alanine [cytosol] + H+ [cytosol] | several | - | - | -
ijo1366_T_ECOLI_1485_ALAabcpp | H2O [cytosol] + ATP [cytosol] + L-Alanine [periplasm] => ADP [cytosol] + Phosphate [cytosol] + L-Alanine [cytosol] + H+ [cytosol] | several | - | - | -
ijo1366_T_ECOLI_1958_MNtex | mn2 [extracellular space] <=> mn2 [periplasm] | several | - | - | -
ijo1366_T_ECOLI_1959_MN2tpp | mn2 [periplasm] => Manganese [cytosol] | several | - | - | -
ijo1366_T_ECOLI_1861_MN2t3pp | Manganese [cytosol] + H+ [periplasm] => mn2 [periplasm] + H+ [cytosol] | several | - | - | -
ijo1366_T_ECOLI_1862_MNt2pp | mn2 [periplasm] + H+ [periplasm] => Manganese [cytosol] + H+ [cytosol] | several | - | - | -
ijo1366_T_ECOLI_1748_FEOXAMtonex | H+ [periplasm] + feoxam [extracellular space] => H+ [cytosol] + feoxam [periplasm] | several | - | - | -
ijo1366_T_ECOLI_1558_FEOXAMabcpp | H2O [cytosol] + ATP [cytosol] + feoxam [periplasm] => ADP [cytosol] + Phosphate [cytosol] + H+ [cytosol] + Generic ferrioxamine-Fe-III [cytosol] | several | - | - | -
ijo1366_T_ECOLI_1808_GLUtex | glu-L [extracellular space] <=> glu-L [periplasm] | several | - | - | -
ijo1366_T_ECOLI_1567_GLUabcpp | H2O [cytosol] + ATP [cytosol] + glu-L [periplasm] => ADP [cytosol] + Phosphate [cytosol] + L-Glutamate [cytosol] + H+ [cytosol] | several | - | - | -
ijo1366_T_ECOLI_1408_2AGPE161tipp | 2agpe161 [periplasm] => 2-Acyl-sn-glycero-3-phosphoethanolamine (n-C16:1) [cytosol] | several | - | - | -
ijo1366_T_ECOLI_1848_Kt3pp | H+ [periplasm] + K+ [cytosol] => H+ [cytosol] + k [periplasm] | several | - | - | -
ijo1366_T_ECOLI_1614_PG160abcpp | H2O [cytosol] + ATP [cytosol] + Phosphatidylglycerol (dihexadecanoyl, n-C16:0) [cytosol] => ADP [cytosol] + Phosphate [cytosol] + H+ [cytosol] + pg160 [periplasm] | several | - | - | -
ijo1366_T_ECOLI_1999_PACALDtex | pacald [extracellular space] <=> pacald [periplasm] | several | - | - | -
ijo1366_T_ECOLI_1867_PACALDt2rpp | H+ [periplasm] + pacald [periplasm] <=> H+ [cytosol] + pacald [cytosol] | several | - | - | -
ijo1366_T_ECOLI_1478_AKGtex | akg [extracellular space] <=> akg [periplasm] | several | - | - | -
ijo1366_T_ECOLI_1479_AKGt2rpp | akg [periplasm] + H+ [periplasm] <=> 2-Oxoglutarate [cytosol] + H+ [cytosol] | several | - | - | -
ijo1366_T_ECOLI_1605_PE140abcpp | H2O [cytosol] + ATP [cytosol] + Phosphatidylethanolamine (ditetradecanoyl, n-C14:0) [cytosol] => ADP [cytosol] + Phosphate [cytosol] + H+ [cytosol] + pe140 [periplasm] | several | - | - | -
ijo1366_T_ECOLI_1446_ACtex | ac [extracellular space] <=> ac [periplasm] | several | - | - | -
ijo1366_T_ECOLI_2021_RMNtex | rmn [extracellular space] <=> rmn [periplasm] | several | - | - | -
ijo1366_T_ECOLI_1875_RMNtpp | H+ [periplasm] + rmn [periplasm] => H+ [cytosol] + rmn [cytosol] | several | - | - | -
ijo1366_T_ECOLI_1736_FE3tex | fe3 [extracellular space] <=> fe3 [periplasm] | several | - | - | -
ijo1366_T_ECOLI_1552_FE3abcpp | H2O [cytosol] + ATP [cytosol] + fe3 [periplasm] => ADP [cytosol] + Phosphate [cytosol] + H+ [cytosol] + fe3 [cytosol] | several | - | - | -
ijo1366_T_ECOLI_1488_ALAALAtex | alaala [extracellular space] <=> alaala [periplasm] | several | - | - | -
ijo1366_T_ECOLI_1489_ALAALAabcpp | H2O [cytosol] + ATP [cytosol] + alaala [periplasm] => ADP [cytosol] + Phosphate [cytosol] + H+ [cytosol] + alaala [cytosol] | several | - | - | -
ijo1366_T_ECOLI_1960_MNLtex | mnl [extracellular space] <=> mnl [periplasm] | several | - | - | -
ijo1366_T_ECOLI_1961_MNLptspp | Phosphoenolpyruvate [cytosol] + mnl [periplasm] => Pyruvate [cytosol] + mnl1p [cytosol] | several | - | - | -
ijo1366_T_ECOLI_1661_CO2tex | co2 [extracellular space] <=> co2 [periplasm] | several | - | - | -
ijo1366_T_ECOLI_1399_23CUMPtex | 23cump [extracellular space] <=> 23cump [periplasm] | several | - | - | -
ijo1366_ECOLI_1498_AGM4Pt2pp_nottransport | H+ [periplasm] + anhgm4p [periplasm] => H+ [cytosol] + anhgm4p [cytosol] | several | - | - | -
ijo1366_T_ECOLI_1694_DCAtex | dca [extracellular space] <=> dca [periplasm] | several | - | - | -
ijo1366_ECOLI_1529_FACOAL100t2pp_nottransport | ATP [cytosol] + CoA [cytosol] + H+ [periplasm] + dca [periplasm] => PPi [cytosol] + AMP [cytosol] + H+ [cytosol] + Decanoyl-CoA [cytosol] | several | - | - | -
ijo1366_T_ECOLI_1454_ACGAL1Ptex | acgal1p [extracellular space] <=> acgal1p [periplasm] | several | - | - | -
ijo1366_T_ECOLI_1768_G3PCtex | g3pc [extracellular space] <=> g3pc [periplasm] | several | - | - | -
ijo1366_T_ECOLI_1559_G3PCabcpp | H2O [cytosol] + ATP [cytosol] + g3pc [periplasm] => ADP [cytosol] + Phosphate [cytosol] + H+ [cytosol] + g3pc [cytosol] | several | - | - | -
ijo1366_T_ECOLI_1500_ARBtex | arab-L [extracellular space] <=> arab-L [periplasm] | several | - | - | -
ijo1366_T_ECOLI_1502_ARBt2rpp | H+ [periplasm] + arab-L [periplasm] <=> H+ [cytosol] + arab-L [cytosol] | several | - | - | -
ijo1366_T_ECOLI_1499_ARBt3ipp | H+ [periplasm] + arab-L [cytosol] => H+ [cytosol] + arab-L [periplasm] | several | - | - | -
ijo1366_T_ECOLI_1501_ARBabcpp | H2O [cytosol] + ATP [cytosol] + arab-L [periplasm] => ADP [cytosol] + Phosphate [cytosol] + H+ [cytosol] + arab-L [cytosol] | several | - | - | -
T_ECOLI_1503_ARBTNtonex | H+ [periplasm] + arbtn [extracellular space] => H+ [cytosol] + arbtn [periplasm] | several | - | - | -
T_ECOLI_1504_ARBTNabcpp | H2O [cytosol] + ATP [cytosol] + arbtn [periplasm] => ADP [cytosol] + Phosphate [cytosol] + H+ [cytosol] + arbtn [cytosol] | several | - | - | -
ijo1366_T_ECOLI_1449_ACACtex | acac [extracellular space] <=> acac [periplasm] | several | - | - | -
ijo1366_T_ECOLI_1450_ACACt2pp | H+ [periplasm] + acac [periplasm] <=> H+ [cytosol] + acac [cytosol] | several | - | - | -
ijo1366_T_ECOLI_1601_PA161abcpp | H2O [cytosol] + ATP [cytosol] + 1,2-dihexadec-9-enoyl-sn-glycerol 3-phosphate [cytosol] => ADP [cytosol] + Phosphate [cytosol] + H+ [cytosol] + pa161 [periplasm] | several | - | - | -
ijo1366_T_ECOLI_1518_ASPtex | asp-L [extracellular space] <=> asp-L [periplasm] | several | - | - | -
ijo1366_T_ECOLI_1520_ASPt2_3pp | asp-L [periplasm] + 3 H+ [periplasm] => L-Aspartate [cytosol] + 3 H+ [cytosol] | several | - | - | -
ijo1366_ASPt2pp_copy2 | asp-L [periplasm] + H+ [periplasm] <=> L-Aspartate [cytosol] + H+ [cytosol] | several | - | - | -
ijo1366_T_ECOLI_1522_ASPt2pp | asp-L [periplasm] + H+ [periplasm] => L-Aspartate [cytosol] + H+ [cytosol] | several | - | - | -
ijo1366_T_ECOLI_1519_ASPt2_2pp | asp-L [periplasm] + 2 H+ [periplasm] => L-Aspartate [cytosol] + 2 H+ [cytosol] | several | - | - | -
ijo1366_T_ECOLI_1521_ASPabcpp | H2O [cytosol] + ATP [cytosol] + asp-L [periplasm] => ADP [cytosol] + Phosphate [cytosol] + L-Aspartate [cytosol] + H+ [cytosol] | several | - | - | -
T_ECOLI_1953_METSOX1tex | metsox-S-L [extracellular space] <=> metsox-S-L [periplasm] | several | - | - | -
T_ECOLI_1590_METSOX1abcpp | H2O [cytosol] + ATP [cytosol] + metsox-S-L [periplasm] => ADP [cytosol] + Phosphate [cytosol] + H+ [cytosol] + metsox-S-L [cytosol] | several | - | - | -
ijo1366_T_ECOLI_1620_PGP141abcpp | H2O [cytosol] + ATP [cytosol] + Phosphatidylglycerophosphate (ditetradec-7-enoyl, n-C14:1) [cytosol] => ADP [cytosol] + Phosphate [cytosol] + H+ [cytosol] + pgp141 [periplasm] | several | - | - | -
ijo1366_T_ECOLI_1923_D_LACtex | D-Lactate [extracellular space] <=> lac-D [periplasm] | several | - | - | -
ijo1366_T_ECOLI_1850_D_LACt2pp | H+ [periplasm] + lac-D [periplasm] <=> H+ [cytosol] + lac-D [cytosol] | several | - | - | -
ijo1366_T_ECOLI_1431_34dhpactex | 34dhpac [extracellular space] <=> 34dhpac [periplasm] | several | - | - | -
ijo1366_T_ECOLI_1679_CUtex | cu [extracellular space] <=> cu [periplasm] | several | - | - | -
ijo1366_T_ECOLI_1386_12DGR180tipp | 12dgr180 [periplasm] => 1,2-Diacyl-sn-glycerol (dioctadecanoyl, n-C18:0) [cytosol] | several | - | - | -
ijo1366_T_ECOLI_1405_2AGPE140tipp | 2agpe140 [periplasm] => 2-Acyl-sn-glycero-3-phosphoethanolamine (n-C14:0) [cytosol] | several | - | - | -
ijo1366_T_ECOLI_1645_BUTSO3tex | butso3 [extracellular space] <=> butso3 [periplasm] | several | - | - | -
ijo1366_T_ECOLI_1523_BUTSO3abcpp | H2O [cytosol] + ATP [cytosol] + butso3 [periplasm] => ADP [cytosol] + Phosphate [cytosol] + H+ [cytosol] + Butanesulfonate [cytosol] | several | - | - | -
ijo1366_T_ECOLI_1716_DUMPtex | dump [extracellular space] <=> dump [periplasm] | several | - | - | -
ijo1366_T_ECOLI_1993_OCDCAtexi | ocdca [extracellular space] => ocdca [periplasm] | several | - | - | -
ijo1366_ECOLI_1534_FACOAL180t2pp_nottransport | ATP [cytosol] + CoA [cytosol] + H+ [periplasm] + ocdca [periplasm] => PPi [cytosol] + AMP [cytosol] + H+ [cytosol] + stcoa [cytosol] | several | - | - | -
ijo1366_T_ECOLI_2042_THMDtex | thymd [extracellular space] <=> thymd [periplasm] | several | - | - | -
ijo1366_T_ECOLI_1883_THMDt2pp | H+ [periplasm] + thymd [periplasm] => H+ [cytosol] + thymd [cytosol] | several | - | - | -
ijo1366_T_ECOLI_1884_THMDt2rpp | H+ [periplasm] + thymd [periplasm] <=> H+ [cytosol] + thymd [cytosol] | several | - | - | -
3-hydroxypropionate transport via diffusion (extracellular to periplasm) | 3-Hydroxypropanoate; C01013 [extracellular space] <=> 3-Hydroxypropanoate; C01013 [periplasm] | several | - | - | -
3-hydroxypropionate transport via proton symport (periplasm) | H+ [cytosol] + 3hpp [cytosol] => 3-Hydroxypropanoate; C01013 [periplasm] + H+ [periplasm] | several | - | - | -
5-Methylthio-D-ribose transport via proton diffusion (extracellular to periplasm) | 5-Methylthio-D-ribose; C03089 [extracellular space] <=> 5-Methylthio-D-ribose; C03089 [periplasm] | several | - | - | -
5-Methylthio-D-ribose transport via proton symport (periplasm) | H+ [cytosol] + 5mtr [cytosol] => 5-Methylthio-D-ribose; C03089 [periplasm] + H+ [periplasm] | several | - | - | -
Arabinose modified core oligosaccharide lipid A transport via ABC system (periplasm to extracellular) | H2O [cytosol] + ATP [cytosol] + acolipa [periplasm] => ADP [cytosol] + Phosphate [cytosol] + H+ [cytosol] + acolipa [extracellular space] | several | - | - | -
Aerobactin transport via ton system (extracellular) | H+ [periplasm] + Aerobactin [extracellular space] => H+ [cytosol] + Aerobactin [periplasm] | several | - | - | -
Aerobactin transport via ABC system (periplasm) | H2O [cytosol] + ATP [cytosol] + Aerobactin [periplasm] => ADP [cytosol] + Phosphate [cytosol] + H+ [cytosol] + Aerobactin [cytosol] | several | - | - | -
Arbutin transport via diffusion (extracellular to periplasm) | Arbutin; C06186 [extracellular space] => Arbutin; C06186 [periplasm] | several | - | - | -
Arbutin transport via PEP:Pyr PTS (periplasm) | Phosphoenolpyruvate [cytosol] + Arbutin; C06186 [periplasm] => Pyruvate [cytosol] + arbt6p [cytosol] | several | - | - | -
Biotin transport via diffusion (extracellular to periplasm) | Biotin; C00120 [extracellular space] <=> Biotin; C00120 [periplasm] | several | - | - | -
Biotin transport via proton symport (periplasm) | H+ [periplasm] + Biotin; C00120 [periplasm] => H+ [cytosol] + btn [cytosol] | several | - | - | -
Chitobiose transport via diffusion (extracellular to periplasm) | N,N'-diacetylchitobiose; C01674 [extracellular space] <=> N,N'-diacetylchitobiose; C01674 [periplasm] | several | - | - | -
Chitobiose transport via PEP:Pyr PTS (periplasm) | Phosphoenolpyruvate [cytosol] + N,N'-diacetylchitobiose; C01674 [periplasm] => Pyruvate [cytosol] + Diacetylchitobiose-6-phosphate [cytosol] | several | - | - | -
Chloride (Cl-1) transport via diffusion (extracellular to periplasm) | Chloride; C00698 [extracellular space] <=> Chloride; C00698 [periplasm] | several | - | - | -
Chloride transport out via proton antiport (2:1) (periplasm) | H+ [cytosol] + 2 Chloride; C00698 [periplasm] => H+ [periplasm] + 2 cl [cytosol] | several | - | - | -
Core oligosaccharide lipid A diphosphate transport via ABC system (periplasm to extracellular) | H2O [cytosol] + ATP [cytosol] + Core oligosaccharide lipid A diphosphate [periplasm] => ADP [cytosol] + Phosphate [cytosol] + H+ [cytosol] + Core oligosaccharide lipid A diphosphate [extracellular space] | several | - | - | -
Enterobacterial common antigen (x4) core oligosaccharide lipid A transport via ABC system (periplasm to extracellular) | H2O [cytosol] + ATP [cytosol] + eca4colipa [periplasm] => ADP [cytosol] + Phosphate [cytosol] + H+ [cytosol] + eca4colipa [extracellular space] | several | - | - | -
Phosphoethanolamine lipid A transport via ABC system (periplasm to extracellular) | H2O [cytosol] + ATP [cytosol] + enlipa [periplasm] => ADP [cytosol] + Phosphate [cytosol] + H+ [cytosol] + enlipa [extracellular space] | several | - | - | -
Fe(III)hydroxamate unloaded secretion | H+ [periplasm] + fe3hox-un [cytosol] => H+ [cytosol] + fe3hox-un [periplasm] | several | - | - | -
Ferrichrome (minus Fe) secretion (to periplasm) | H+ [periplasm] + fecrm-un [cytosol] => H+ [cytosol] + fecrm-un [periplasm] | several | - | - | -
Ferroxamine (minus Fe3) secretion (to periplasm) | H+ [periplasm] + feoxam-un [cytosol] => H+ [cytosol] + feoxam-un [periplasm] | several | - | - | -
L-galactonate transport via diffusion (extracellular to periplasm) | L-Galactonate; C15930 [extracellular space] <=> L-Galactonate; C15930 [periplasm] | several | - | - | -
L-galactonate transport via proton symport (periplasm) | H+ [periplasm] + L-Galactonate; C15930 [periplasm] => H+ [cytosol] + galctn-L [cytosol] | several | - | - | -
L-alanyl-D-glutamate transport via diffusion (extracellular to periplasm) | L-alanine-D-glutamate [extracellular space] <=> L-alanine-D-glutamate [periplasm] | several | - | - | -
L-alanyl-D-glutamate transport in via proton symport (periplasm) | H+ [periplasm] + L-alanine-D-glutamate [periplasm] => H+ [cytosol] + L-alanine-D-glutamate [cytosol] | several | - | - | -
L-alanyl-L-glutamate transport via diffusion (extracellular to periplasm) | L-alanine-L-glutamate [extracellular space] <=> L-alanine-L-glutamate [periplasm] | several | - | - | -
L-alanyl-L-glutamate transport in via proton symport (periplasm) | H+ [periplasm] + L-alanine-L-glutamate [periplasm] => H+ [cytosol] + L-alanine-L-glutamate [cytosol] | several | - | - | -
Lipoate transport via diffusion (extracellular to periplasm) | Lipoate; C00725 [extracellular space] <=> Lipoate; C00725 [periplasm] | several | - | - | -
Lipoate transport via proton symport (periplasm) | H+ [periplasm] + Lipoate; C00725 [periplasm] => H+ [cytosol] + lipoate [cytosol] | several | - | - | -
Methanol transport via diffusion (extracellular to periplasm) | Methanol; C00132 [extracellular space] <=> Methanol; C00132 [periplasm] | several | - | - | -
Methanol reversible transport via diffusion (periplasm) | Methanol; C00132 [periplasm] <=> meoh [cytosol] | several | - | - | -
L-methionine S-oxide diffusion (extracellular) | metsox_S__L_e; L-Methionine Sulfoxide [extracellular space] <=> metsox_S__L_p; L-Methionine Sulfoxide [periplasm] | several | - | - | -
L-methionine S-oxide transport via ABC system (periplasm) | H2O [cytosol] + ATP [cytosol] + metsox_S__L_p; L-Methionine Sulfoxide [periplasm] => ADP [cytosol] + Phosphate [cytosol] + H+ [cytosol] + metsox-S-L [cytosol] | several | - | - | -
Murein polymerizing transglycosylase | 2 uaagmda [cytosol] => 2 H+ [cytosol] + 2 udcpdp [cytosol] + murein5p5p [periplasm] | several | - | - | -
Pyridoxamine transport via diffusion (extracellular) | Pyridoxamine; C00534 [extracellular space] <=> Pyridoxamine; C00534 [periplasm] | several | - | - | -
Pyridoxamine import | Pyridoxamine; C00534 [periplasm] => pydam [cytosol] | several | - | - | -
Pyridoxine transport via diffusion (extracellular) | Pyridoxine; C00314 [extracellular space] <=> Pyridoxine; C00314 [periplasm] | several | - | - | -
Pyridoxine import | Pyridoxine; C00314 [periplasm] => pydxn [cytosol] | several | - | - | -
Pyridoxal transport via diffusion (extracellular) | Pyridoxal; C00250 [extracellular space] <=> Pyridoxal; C00250 [periplasm] | several | - | - | -
Pyridoxal import | Pyridoxal; C00250 [periplasm] => pydx [cytosol] | several | - | - | -
Quinate transport via diffusion (extracellular to periplasm) | Quinate; C00296 [extracellular space] <=> Quinate; C00296 [periplasm] | several | - | - | -
Quinate transport (periplasm) | Quinate; C00296 [periplasm] <=> quin [cytosol] | several | - | - | -
D-tartrate transport via diffusion (extracellular to periplasm) | D-tartrate; C02107 [extracellular space] <=> D-tartrate; C02107 [periplasm] | several | - | - | -
D-tartrate transport via proton symport (3 H) (periplasm) | 3 H+ [periplasm] + D-tartrate; C02107 [periplasm] => 3 H+ [cytosol] + tartr-D [cytosol] | several | - | - | -
ijo1366_T_ECOLI_1526_CD2abcpp | H2O [cytosol] + ATP [cytosol] + cd2 [cytosol] => ADP [cytosol] + Phosphate [cytosol] + H+ [cytosol] + cd2 [periplasm] | several | - | - | -
ijo1366_T_ECOLI_1653_CD2tpp | cd2 [periplasm] => cd2 [cytosol] | several | - | - | -
ijo1366_T_ECOLI_1651_CD2t3pp | H+ [periplasm] + cd2 [cytosol] => H+ [cytosol] + cd2 [periplasm] | several | - | - | -
ijo1366_T_ECOLI_1672_CRNt8pp | crn [periplasm] + crn-D [cytosol] => crn [cytosol] + crn-D [periplasm] | several | - | - | -
ijo1366_T_ECOLI_1542_CRNDabcpp | H2O [cytosol] + ATP [cytosol] + crn-D [periplasm] => ADP [cytosol] + Phosphate [cytosol] + H+ [cytosol] + crn-D [cytosol] | several | - | - | -
ijo1366_T_ECOLI_1670_CRNDt2rpp | H+ [periplasm] + crn-D [periplasm] <=> H+ [cytosol] + crn-D [cytosol] | several | - | - | -
Chloramphenicol transport via diffusion (extracellular to periplasm) | Chloramphenicol; C00918 [extracellular space] <=> Chloramphenicol; C00918 [periplasm] | several | - | - | -
Chloramphenicol transport via TolC system | H+ [periplasm] + Chloramphenicol; C00918 [periplasm] => H+ [cytosol] + Chloramphenicol; C00918 [extracellular space] | several | - | - | -
Doxorubicin transport via diffusion (extracellular to periplasm) | Doxorubicin; C01661 [extracellular space] <=> Doxorubicin; C01661 [periplasm] | several | - | - | -
Doxorubicin transport via TolC system | H+ [periplasm] + Doxorubicin; C01661 [periplasm] => H+ [cytosol] + Doxorubicin; C01661 [extracellular space] | several | - | - | -
Fusidic acid transport via diffusion (extracellular to periplasm) | Fusidic acid; C06694 [extracellular space] <=> Fusidic acid; C06694 [periplasm] | several | - | - | -
Fusidic acid transport via TolC system | H+ [periplasm] + Fusidic acid; C06694 [periplasm] => H+ [cytosol] + Fusidic acid; C06694 [extracellular space] | several | - | - | -
Minocycline transport via diffusion (extracellular to periplasm) | Minocycline; C07225 [extracellular space] <=> Minocycline; C07225 [periplasm] | several | - | - | -
Minocycline transport via TolC system | H+ [periplasm] + Minocycline; C07225 [periplasm] => H+ [cytosol] + Minocycline; C07225 [extracellular space] | several | - | - | -
Novobiocin transport via diffusion (extracellular to periplasm) | Novobiocin; C05080 [extracellular space] <=> Novobiocin; C05080 [periplasm] | several | - | - | -
Novobiocin transport via TolC system | H+ [periplasm] + Novobiocin; C05080 [periplasm] => H+ [cytosol] + Novobiocin; C05080 [extracellular space] | several | - | - | -
Rifampin transport via diffusion (extracellular to periplasm) | Rifampin; C06688 [extracellular space] <=> Rifampin; C06688 [periplasm] | several | - | - | -
Rifampin transport via TolC system | H+ [periplasm] + Rifampin; C06688 [periplasm] => H+ [cytosol] + Rifampin; C06688 [extracellular space] | several | - | - | -
Tetracycline transport via diffusion (extracellular to periplasm) | Tetracycline; C06570 [extracellular space] <=> Tetracycline; C06570 [periplasm] | several | - | - | -
Tetracycline transport via TolC system | H+ [periplasm] + Tetracycline; C06570 [periplasm] => H+ [cytosol] + Tetracycline; C06570 [extracellular space] | several | - | - | -